One subsystem of Lactobacillus plantarum strain 8 RA-3 (Tjmoutinho/Lactobacillus), a genome-scale metabolic model of Lactiplantibacillus plantarum: 4 reactions and 5 genes.
The model file names no subsystems; reactions are grouped by the subsystem or pathway that their identifiers have in BiGG, VMH, KEGG or MetaCyc, so a group may be only a fragment of its pathway.

1. dTDPglucose 4,6-hydro-lyase, EC 4.2.1.46
   dTDPglucose => H2O + dTDP-4-oxo-6-deoxy-D-glucose  (cytosol)
   Genes: 1590_._172_._peg_._427

2. 1D-myo-Inositol 3-phosphate phosphohydrolase, EC 3.1.3.25
   H2O + Inositol 3-phosphate => Phosphate + L-Inositol  (cytosol)
   Genes: 1590_._172_._peg_._1109

3. ATP:streptomycin 6-phosphotransferase, EC 2.7.1.72
   ATP + Streptomycin <=> ADP + Streptomycin 6-phosphate  (cytosol)
   Genes: 1590_._172_._peg_._1556 or 1590_._172_._peg_._295

4. ATP:D-glucose 6-phosphotransferase, EC 2.7.1.1, 2.7.1.2
   ATP + D-Glucose <=> ADP + H+ + D-glucose-6-phosphate  (cytosol)
   Genes: 1590_._172_._peg_._2481

Genes: 1590_._172_._peg_._427, 1590_._172_._peg_._1109, 1590_._172_._peg_._1556, 1590_._172_._peg_._295, 1590_._172_._peg_._2481

Subsystem: Streptomycin biosynthesis